1981510.4 (emmamglass/ProbioticsAndWomensHealth): Valine, leucine and isoleucine degradation
Organism: Monoglobus pectinilyticus
8 reactions and 4 genes.
The model file names no subsystems; reactions are grouped by the subsystem or pathway that their identifiers have in BiGG, VMH, KEGG or MetaCyc, so a group may be only a fragment of its pathway.
Identifiers like kbs:EPA93_36985 are KEGG genes, often of other species, which seem to stand in for this genome's matching genes.

1. Propionyl-Coa Carboxylase (rxn20619_c), EC 6.4.1.3
   H2CO3 + ATP + Propionyl-CoA => D-methylmalonyl-CoA + ADP + Phosphate + H+  (cytosol)
   Genes: kbs:EPA93_36985 or naj:B1756_00350

2. Valine Transaminase (rxn38055_c), EC 2.6.1.42, 2.6.1.6
   L-Valine + 2-Oxoglutarate <=> L-Glutamate + 3-Methyl-2-oxobutanoate  (cytosol)
   Genes: cthd:CDO33_06695

3. Isoleucine Transaminase (rxn38053_c), EC 2.6.1.42
   L-Isoleucine + 2-Oxoglutarate <=> L-Glutamate + 3MOP  (cytosol)
   Genes: cthd:CDO33_06695

4. BRANCHED-CHAINAMINOTRANSFERLEU-RXN (rxn38054_c), EC 2.6.1.42, 2.6.1.6, 2.6.1.67
   L-Leucine + 2-Oxoglutarate <=> L-Glutamate + 4MOP  (cytosol)
   Genes: cthd:CDO33_06695

5. 3-methyl-2-oxobutanoate dehydrogenase, 4-Methyl-2-oxopentanoate transforming (rxn35554_c), EC 1.2.4.4
   4MOP + TPP + H+ <=> 3-Methyl-1-hydroxybutyl-TPP + CO2  (cytosol)
   Genes: stq:Spith_2022

6. 3-methyl-2-oxobutanoate dehydrogenase, 3-Methyl-2-oxopentanoate transforming (rxn35553_c), EC 1.2.4.4
   TPP + H+ + 3MOP <=> 2-Methyl-1-hydroxybutyl-TPP + CO2  (cytosol)
   Genes: stq:Spith_2022

7. 3-methyl-2-oxobutanoate dehydrogenase (rxn35549_c), EC 1.2.4.4
   TPP + H+ + 3-Methyl-2-oxobutanoate <=> CO2 + 2-Methyl-1-hydroxypropyl-TPP  (cytosol)
   Genes: stq:Spith_2022

8. 3-methyl-2-oxobutanoate dehydrogenase, 2-Methyl-1-hydroxypropyl-ThPP transforming (rxn35551_c), EC 1.2.4.4
   2-Methyl-1-hydroxypropyl-TPP + Lipoamide <=> TPP + S-(2-Methylpropionyl)-dihydrolipoamide  (cytosol)
   Genes: stq:Spith_2022

Genes: kbs:EPA93_36985, naj:B1756_00350, stq:Spith_2022, cthd:CDO33_06695